Pathway: Biosynthesis of amino acids - Rhodococcus erythropolis BG43
KEGG pathway reb01230
Organism: Rhodococcus erythropolis BG43 (Prokaryotes > Bacteria > Actinomycetota > Rhodococcus)
Projected from a reference pathway through KEGG orthologs, so not all of it need apply to this organism.
Only part of this genome's gene assignments is listed here.
Class: Pathway map

Valine/isoleucine biosynthesis, pyruvate => valine / 2-oxobutanoate => isoleucine (module M00019, complete in this genome):
1. Pyruvate => (S)-2-Acetolactate. (S)-2-Acetolactate + CO2 <=> 2 Pyruvate (R00226, EC 2.2.1.6). Catalysed by acetolactate synthase I/II/III large subunit: XU06_11450, XU06_25110, XU06_29445; acetolactate synthase I/III small subunit: XU06_11455.
2. (S)-2-Acetolactate <=> 3-Hydroxy-3-methyl-2-oxobutanoic acid (R05071, EC 1.1.1.86). Catalysed by ketol-acid reductoisomerase: XU06_11460.
3. 3-Hydroxy-3-methyl-2-oxobutanoic acid => (R)-2,3-Dihydroxy-3-methylbutanoate. (R)-2,3-Dihydroxy-3-methylbutanoate + NADP+ <=> 3-Hydroxy-3-methyl-2-oxobutanoic acid + NADPH + H+ (R04440, EC 1.1.1.86). Catalysed by ketol-acid reductoisomerase: XU06_11460.
* Alternative to steps 2-3: (S)-2-Acetolactate => (R)-2,3-Dihydroxy-3-methylbutanoate. (R)-2,3-Dihydroxy-3-methylbutanoate + NADP+ <=> (S)-2-Acetolactate + NADPH + H+ (R04439, EC 1.1.1.86). Catalysed by ketol-acid reductoisomerase: XU06_11460.
4. (R)-2,3-Dihydroxy-3-methylbutanoate => 3-Methyl-2-oxobutanoic acid. (R)-2,3-Dihydroxy-3-methylbutanoate <=> 3-Methyl-2-oxobutanoic acid + H2O (R04441, EC 4.2.1.9). Catalysed by dihydroxy-acid dehydratase: XU06_11440, XU06_24365.
5. 3-Methyl-2-oxobutanoic acid <=> L-Valine. L-Valine + 2-Oxoglutarate <=> 3-Methyl-2-oxobutanoic acid + L-Glutamate (R01214, EC 2.6.1.42). Catalysed by branched-chain amino acid aminotransferase: XU06_16790.
6. New starting compound: 2-Oxobutanoate => (S)-2-Aceto-2-hydroxybutanoate. Pyruvate + 2-Oxobutanoate <=> (S)-2-Aceto-2-hydroxybutanoate + CO2 (R08648, EC 2.2.1.6). Catalysed by acetolactate synthase I/II/III large subunit: XU06_11450, XU06_25110, XU06_29445; acetolactate synthase I/III small subunit: XU06_11455.
7. (S)-2-Aceto-2-hydroxybutanoate <=> (R)-3-Hydroxy-3-methyl-2-oxopentanoate (R05069, EC 1.1.1.86). Catalysed by ketol-acid reductoisomerase: XU06_11460.
8. (R)-3-Hydroxy-3-methyl-2-oxopentanoate => (R)-2,3-Dihydroxy-3-methylpentanoate. (R)-2,3-Dihydroxy-3-methylpentanoate + NADP+ <=> (R)-3-Hydroxy-3-methyl-2-oxopentanoate + NADPH + H+ (R05068, EC 1.1.1.86). Catalysed by ketol-acid reductoisomerase: XU06_11460.
9. (R)-2,3-Dihydroxy-3-methylpentanoate => (S)-3-Methyl-2-oxopentanoic acid. (R)-2,3-Dihydroxy-3-methylpentanoate <=> (S)-3-Methyl-2-oxopentanoic acid + H2O (R05070, EC 4.2.1.9). Catalysed by dihydroxy-acid dehydratase: XU06_11440, XU06_24365.
10. (S)-3-Methyl-2-oxopentanoic acid <=> L-Isoleucine. L-Isoleucine + 2-Oxoglutarate <=> (S)-3-Methyl-2-oxopentanoic acid + L-Glutamate (R02199, EC 2.6.1.42). Catalysed by branched-chain amino acid aminotransferase: XU06_16790.

Lysine biosynthesis, succinyl-DAP pathway, aspartate => lysine (module M00016, complete in this genome):
1. L-Aspartate => 4-Phospho-L-aspartate. ATP + L-Aspartate <=> ADP + 4-Phospho-L-aspartate (R00480, EC 2.7.2.4). Catalysed by aspartate kinase: XU06_02230.
2. 4-Phospho-L-aspartate => L-Aspartate 4-semialdehyde. L-Aspartate 4-semialdehyde + Orthophosphate + NADP+ <=> 4-Phospho-L-aspartate + NADPH + H+ (R02291, EC 1.2.1.11). Catalysed by aspartate-semialdehyde dehydrogenase: XU06_02235.
3. L-Aspartate 4-semialdehyde => (2S,4S)-4-Hydroxy-2,3,4,5-tetrahydrodipicolinate. L-Aspartate 4-semialdehyde + Pyruvate <=> (2S,4S)-4-Hydroxy-2,3,4,5-tetrahydrodipicolinate + H2O (R10147, EC 4.3.3.7). Catalysed by 4-hydroxy-tetrahydrodipicolinate synthase: XU06_04470, XU06_12760, XU06_16115, XU06_21070.
4. (2S,4S)-4-Hydroxy-2,3,4,5-tetrahydrodipicolinate => 2,3,4,5-Tetrahydrodipicolinate. 2,3,4,5-Tetrahydrodipicolinate + NAD+ + H2O <=> (2S,4S)-4-Hydroxy-2,3,4,5-tetrahydrodipicolinate + NADH + H+ (R04198, EC 1.17.1.8). Catalysed by 4-hydroxy-tetrahydrodipicolinate reductase: XU06_12555. Alternatively: 2,3,4,5-Tetrahydrodipicolinate + NADP+ + H2O <=> (2S,4S)-4-Hydroxy-2,3,4,5-tetrahydrodipicolinate + NADPH + H+ (R04199, EC 1.17.1.8). Catalysed by 4-hydroxy-tetrahydrodipicolinate reductase: XU06_12555.
5. 2,3,4,5-Tetrahydrodipicolinate => N-Succinyl-2-L-amino-6-oxoheptanedioate. Succinyl-CoA + 2,3,4,5-Tetrahydrodipicolinate + H2O <=> CoA + N-Succinyl-2-L-amino-6-oxoheptanedioate (R04365, EC 2.3.1.117). Catalysed by 2,3,4,5-tetrahydropyridine-2,6-dicarboxylate N-succinyltransferase: XU06_19645.
6. N-Succinyl-2-L-amino-6-oxoheptanedioate => N-Succinyl-LL-2,6-diaminoheptanedioate. N-Succinyl-LL-2,6-diaminoheptanedioate + 2-Oxoglutarate <=> N-Succinyl-2-L-amino-6-oxoheptanedioate + L-Glutamate (R04475, EC 2.6.1.17). Catalysed by acetylornithine/N-succinyldiaminopimelate aminotransferase: XU06_15375; N-succinyldiaminopimelate aminotransferase: XU06_22180.
7. N-Succinyl-LL-2,6-diaminoheptanedioate => LL-2,6-Diaminoheptanedioate. N-Succinyl-LL-2,6-diaminoheptanedioate + H2O <=> Succinate + LL-2,6-Diaminoheptanedioate (R02734, EC 3.5.1.18). Catalysed by succinyl-diaminopimelate desuccinylase: XU06_19640, XU06_25420.
8. LL-2,6-Diaminoheptanedioate <=> meso-2,6-Diaminoheptanedioate (R02735, EC 5.1.1.7). Catalysed by diaminopimelate epimerase: XU06_12935.
9. meso-2,6-Diaminoheptanedioate => L-Lysine. meso-2,6-Diaminoheptanedioate <=> L-Lysine + CO2 (R00451, EC 4.1.1.20). Catalysed by diaminopimelate decarboxylase: XU06_18055, XU06_18395.

Histidine biosynthesis, PRPP => histidine (module M00026, complete in this genome):
1. 5-Phospho-alpha-D-ribose 1-diphosphate => 1-(5-Phospho-D-ribosyl)-ATP. 1-(5-Phospho-D-ribosyl)-ATP + Diphosphate <=> ATP + 5-Phospho-alpha-D-ribose 1-diphosphate (R01071, EC 2.4.2.17). Catalysed by ATP phosphoribosyltransferase: XU06_14850.
2. 1-(5-Phospho-D-ribosyl)-ATP => Phosphoribosyl-AMP. 1-(5-Phospho-D-ribosyl)-ATP + H2O <=> Phosphoribosyl-AMP + Diphosphate (R04035, EC 3.6.1.31). Catalysed by phosphoribosyl-ATP pyrophosphohydrolase: hisE (XU06_14855).
3. Phosphoribosyl-AMP => 5-(5-Phospho-D-ribosylaminoformimino)-1-(5-phosphoribosyl)-imidazole-4-carboxamide. Phosphoribosyl-AMP + H2O <=> 5-(5-Phospho-D-ribosylaminoformimino)-1-(5-phosphoribosyl)-imidazole-4-carboxamide (R04037, EC 3.5.4.19). Catalysed by phosphoribosyl-AMP cyclohydrolase: XU06_15920.
4. 5-(5-Phospho-D-ribosylaminoformimino)-1-(5-phosphoribosyl)-imidazole-4-carboxamide <=> N-(5'-Phospho-D-1'-ribulosylformimino)-5-amino-1-(5''-phospho-D-ribosyl)-4-imidazolecarboxamide (R04640, EC 5.3.1.16). Catalysed by phosphoribosyl isomerase A: XU06_15950.
5. N-(5'-Phospho-D-1'-ribulosylformimino)-5-amino-1-(5''-phospho-D-ribosyl)-4-imidazolecarboxamide => D-erythro-1-(Imidazol-4-yl)glycerol 3-phosphate. N-(5'-Phospho-D-1'-ribulosylformimino)-5-amino-1-(5''-phospho-D-ribosyl)-4-imidazolecarboxamide + L-Glutamine <=> D-erythro-1-(Imidazol-4-yl)glycerol 3-phosphate + 1-(5'-Phosphoribosyl)-5-amino-4-imidazolecarboxamide + L-Glutamate (R04558, EC 4.3.2.10). Catalysed by imidazole glycerol-phosphate synthase subunit HisF: XU06_15940; imidazole glycerol-phosphate synthase subunit HisH: XU06_15960.
6. D-erythro-1-(Imidazol-4-yl)glycerol 3-phosphate => 3-(Imidazol-4-yl)-2-oxopropyl phosphate. D-erythro-1-(Imidazol-4-yl)glycerol 3-phosphate <=> 3-(Imidazol-4-yl)-2-oxopropyl phosphate + H2O (R03457, EC 4.2.1.19). Catalysed by imidazoleglycerol-phosphate dehydratase: XU06_15975.
7. 3-(Imidazol-4-yl)-2-oxopropyl phosphate => L-Histidinol phosphate. L-Histidinol phosphate + 2-Oxoglutarate <=> 3-(Imidazol-4-yl)-2-oxopropyl phosphate + L-Glutamate (R03243, EC 2.6.1.9). Catalysed by histidinol-phosphate aminotransferase: XU06_01540, XU06_15980, XU06_17030, XU06_24740.
8. L-Histidinol phosphate => L-Histidinol. L-Histidinol phosphate + H2O <=> L-Histidinol + Orthophosphate (R03013, EC 3.1.3.15). Catalysed by histidinol-phosphatase (PHP family): XU06_27700; histidinol-phosphatase: XU06_10985.
9. L-Histidinol => L-Histidinal. L-Histidinol + NAD+ <=> L-Histidinal + NADH + H+ (R03012, EC 1.1.1.23). Catalysed by histidinol dehydrogenase: XU06_15985.
10. L-Histidinal => L-Histidine. L-Histidinal + H2O + NAD+ <=> L-Histidine + NADH + H+ (R01163, EC 1.1.1.23). Catalysed by histidinol dehydrogenase: XU06_15985.

Shikimate pathway, phosphoenolpyruvate + erythrose-4P => chorismate (module M00022, complete in this genome):
1. Phosphoenolpyruvate + D-Erythrose 4-phosphate => 2-Dehydro-3-deoxy-D-arabino-heptonate 7-phosphate. Phosphoenolpyruvate + D-Erythrose 4-phosphate + H2O <=> 2-Dehydro-3-deoxy-D-arabino-heptonate 7-phosphate + Orthophosphate (R01826, EC 2.5.1.54). Catalysed by 3-deoxy-7-phosphoheptulonate synthase: XU06_16615, XU06_22305.
2. 2-Dehydro-3-deoxy-D-arabino-heptonate 7-phosphate => 3-Dehydroquinate. 2-Dehydro-3-deoxy-D-arabino-heptonate 7-phosphate <=> 3-Dehydroquinate + Orthophosphate (R03083, EC 4.2.3.4). Catalysed by 3-dehydroquinate synthase: XU06_13900.
3. 3-Dehydroquinate => 3-Dehydroshikimate. 3-Dehydroquinate <=> 3-Dehydroshikimate + H2O (R03084, EC 4.2.1.10). Catalysed by 3-dehydroquinate dehydratase II: XU06_13905, XU06_17795.
4. 3-Dehydroshikimate => Shikimate. Shikimate + NADP+ <=> 3-Dehydroshikimate + NADPH + H+ (R02413, EC 1.1.1.25). Catalysed by shikimate dehydrogenase: XU06_18645.
5. Shikimate => Shikimate 3-phosphate. ATP + Shikimate <=> ADP + Shikimate 3-phosphate (R02412, EC 2.7.1.71). Catalysed by shikimate kinase: XU06_13895.
6. Shikimate 3-phosphate => 5-O-(1-Carboxyvinyl)-3-phosphoshikimate. Phosphoenolpyruvate + Shikimate 3-phosphate <=> Orthophosphate + 5-O-(1-Carboxyvinyl)-3-phosphoshikimate (R03460, EC 2.5.1.19). Catalysed by 3-phosphoshikimate 1-carboxyvinyltransferase: XU06_10655.
7. 5-O-(1-Carboxyvinyl)-3-phosphoshikimate => Chorismate. 5-O-(1-Carboxyvinyl)-3-phosphoshikimate <=> Chorismate + Orthophosphate (R01714, EC 4.2.3.5). Catalysed by chorismate synthase: XU06_13890.

Ornithine biosynthesis, glutamate => ornithine (module M00028, complete in this genome):
1. L-Glutamate => N-Acetyl-L-glutamate. Acetyl-CoA + L-Glutamate <=> CoA + N-Acetyl-L-glutamate (R00259, EC 2.3.1.1). Catalysed by amino-acid N-acetyltransferase: XU06_12795; glutamate N-acetyltransferase / amino-acid N-acetyltransferase: XU06_15385; N-acetylglutamate synthase: XU06_07310.
2. N-Acetyl-L-glutamate => N-Acetyl-L-glutamate 5-phosphate. ATP + N-Acetyl-L-glutamate <=> ADP + N-Acetyl-L-glutamate 5-phosphate (R02649, EC 2.7.2.8). Catalysed by acetylglutamate kinase: XU06_15380.
3. N-Acetyl-L-glutamate 5-phosphate => N-Acetyl-L-glutamate 5-semialdehyde. N-Acetyl-L-glutamate 5-semialdehyde + Orthophosphate + NADP+ <=> N-Acetyl-L-glutamate 5-phosphate + NADPH + H+ (R03443, EC 1.2.1.38). Catalysed by N-acetyl-gamma-glutamyl-phosphate reductase: XU06_15390.
4. N-Acetyl-L-glutamate 5-semialdehyde => N-Acetylornithine. N-Acetylornithine + 2-Oxoglutarate <=> N-Acetyl-L-glutamate 5-semialdehyde + L-Glutamate (R02283, EC 2.6.1.11). Catalysed by acetylornithine/N-succinyldiaminopimelate aminotransferase: XU06_15375.
5. N-Acetylornithine => L-Ornithine. N-Acetylornithine + H2O <=> Acetate + L-Ornithine (R00669, EC 3.5.1.16). Catalysed by acetylornithine deacetylase: XU06_01925. Alternatively: N-Acetylornithine + L-Glutamate <=> L-Ornithine + N-Acetyl-L-glutamate (R02282, EC 2.3.1.35). Catalysed by glutamate N-acetyltransferase / amino-acid N-acetyltransferase: XU06_15385.

Glycolysis, core module involving three-carbon compounds (module M00002, complete in this genome):
1. Glycerone phosphate <=> D-Glyceraldehyde 3-phosphate. D-Glyceraldehyde 3-phosphate <=> Glycerone phosphate (R01015, EC 5.3.1.1). Catalysed by triosephosphate isomerase (TIM): XU06_14090.
2. D-Glyceraldehyde 3-phosphate <=> 3-Phospho-D-glyceroyl phosphate. D-Glyceraldehyde 3-phosphate + Orthophosphate + NAD+ <=> 3-Phospho-D-glyceroyl phosphate + NADH + H+ (R01061, EC 1.2.1.12). Catalysed by glyceraldehyde 3-phosphate dehydrogenase (phosphorylating): XU06_14080.
3. 3-Phospho-D-glyceroyl phosphate <=> 3-Phospho-D-glycerate. ATP + 3-Phospho-D-glycerate <=> ADP + 3-Phospho-D-glyceroyl phosphate (R01512, EC 2.7.2.3). Catalysed by phosphoglycerate kinase: pgk (XU06_14085).
4. 3-Phospho-D-glycerate <=> 2-Phospho-D-glycerate. 2-Phospho-D-glycerate <=> 3-Phospho-D-glycerate (R01518, EC 5.4.2.11, 5.4.2.12). Catalysed by 2,3-bisphosphoglycerate-dependent phosphoglycerate mutase: gpmA (XU06_07975); 2,3-bisphosphoglycerate-independent phosphoglycerate mutase: XU06_11045; 2,3-bisphosphoglycerate-dependent phosphoglycerate mutase: XU06_00325.
5. 2-Phospho-D-glycerate <=> Phosphoenolpyruvate. 2-Phospho-D-glycerate <=> Phosphoenolpyruvate + H2O (R00658, EC 4.2.1.11). Catalysed by enolase 1/2/3: eno (XU06_20215).
6. Phosphoenolpyruvate => Pyruvate. ATP + Pyruvate <=> ADP + Phosphoenolpyruvate (R00200, EC 2.7.1.40). Catalysed by pyruvate kinase: XU06_15640.

Threonine biosynthesis, aspartate => homoserine => threonine (module M00018, complete in this genome):
1. L-Aspartate => 4-Phospho-L-aspartate. Reaction R00480 (XU06_02230), as in step 1 of module M00016.
2. 4-Phospho-L-aspartate => L-Aspartate 4-semialdehyde. Reaction R02291 (XU06_02235), as in step 2 of module M00016.
3. L-Aspartate 4-semialdehyde => L-Homoserine. L-Homoserine + NAD+ <=> L-Aspartate 4-semialdehyde + NADH + H+ (R01773, EC 1.1.1.3). Catalysed by homoserine dehydrogenase: XU06_18390. Alternatively: L-Homoserine + NADP+ <=> L-Aspartate 4-semialdehyde + NADPH + H+ (R01775, EC 1.1.1.3). Catalysed by homoserine dehydrogenase: XU06_18390.
4. L-Homoserine => O-Phospho-L-homoserine. ATP + L-Homoserine <=> ADP + O-Phospho-L-homoserine (R01771, EC 2.7.1.39). Catalysed by homoserine kinase: XU06_18380.
5. O-Phospho-L-homoserine => L-Threonine. O-Phospho-L-homoserine + H2O <=> L-Threonine + Orthophosphate (R01466, EC 4.2.3.1). Catalysed by threonine synthase: XU06_18385.

Pentose phosphate pathway, non-oxidative phase, fructose-6P => ribose-5P (module M00007, complete in this genome):
1. D-Fructose 6-phosphate + D-Glyceraldehyde 3-phosphate <=> D-Erythrose 4-phosphate + D-Xylulose 5-phosphate (R01067, EC 2.2.1.1). Catalysed by transketolase: XU06_14160.
2. D-Erythrose 4-phosphate + D-Fructose 6-phosphate <=> Sedoheptulose 7-phosphate + D-Glyceraldehyde 3-phosphate. Sedoheptulose 7-phosphate + D-Glyceraldehyde 3-phosphate <=> D-Erythrose 4-phosphate + D-Fructose 6-phosphate (R08575, EC 2.2.1.2). Catalysed by transaldolase: XU06_14155.
3. Sedoheptulose 7-phosphate + D-Glyceraldehyde 3-phosphate <=> D-Ribose 5-phosphate + D-Xylulose 5-phosphate (R01641, EC 2.2.1.1). Catalysed by transketolase: XU06_14160.
4. D-Xylulose 5-phosphate <=> D-Ribulose 5-phosphate. D-Ribulose 5-phosphate <=> D-Xylulose 5-phosphate (R01529, EC 5.1.3.1). Catalysed by ribulose-phosphate 3-epimerase: XU06_14030.
5. D-Ribulose 5-phosphate <=> D-Ribose 5-phosphate. D-Ribose 5-phosphate <=> D-Ribulose 5-phosphate (R01056, EC 5.3.1.6). Catalysed by ribose 5-phosphate isomerase B: XU06_17855.

Serine biosynthesis, glycerate-3P => serine (module M00020, complete in this genome):
1. 3-Phospho-D-glycerate <=> 3-Phosphonooxypyruvate. 3-Phospho-D-glycerate + NAD+ <=> 3-Phosphonooxypyruvate + NADH + H+ (R01513, EC 1.1.1.95). Catalysed by D-3-phosphoglycerate dehydrogenase / 2-oxoglutarate reductase: XU06_11465.
2. 3-Phosphonooxypyruvate <=> O-Phospho-L-serine. O-Phospho-L-serine + 2-Oxoglutarate <=> 3-Phosphonooxypyruvate + L-Glutamate (R04173, EC 2.6.1.52). Catalysed by phosphoserine aminotransferase: XU06_21900.
3. O-Phospho-L-serine => L-Serine. O-Phospho-L-serine + H2O <=> L-Serine + Orthophosphate (R00582, EC 3.1.3.3). Catalysed by phosphoserine phosphatase: XU06_11250.

Citrate cycle, first carbon oxidation, oxaloacetate => 2-oxoglutarate (module M00010, complete in this genome):
1. Oxaloacetate + Acetyl-CoA => Citrate. Citrate + CoA <=> Acetyl-CoA + H2O + Oxaloacetate (R00351, EC 2.3.3.1, 2.3.3.5). Catalysed by citrate synthase: XU06_21875, XU06_21895, XU06_24290, XU06_29570.
2. Citrate => Isocitrate. Citrate <=> cis-Aconitate + H2O (R01325, EC 4.2.1.3). Catalysed by aconitate hydratase: acnA (XU06_14275). Then: Isocitrate <=> cis-Aconitate + H2O (R01900, EC 4.2.1.3). Catalysed by aconitate hydratase: acnA. Alternatively: Citrate <=> Isocitrate (R01324, EC 4.2.1.3). Catalysed by aconitate hydratase: acnA.
3. Isocitrate => 2-Oxoglutarate. Isocitrate + NADP+ <=> Oxalosuccinate + NADPH + H+ (R01899, EC 1.1.1.42). Catalysed by isocitrate dehydrogenase: XU06_09865. Then: Oxalosuccinate <=> 2-Oxoglutarate + CO2 (R00268, EC 1.1.1.42). Catalysed by isocitrate dehydrogenase: XU06_09865. Alternatively: Isocitrate + NADP+ <=> 2-Oxoglutarate + CO2 + NADPH + H+ (R00267, EC 1.1.1.42). Catalysed by isocitrate dehydrogenase: XU06_09865.

Proline biosynthesis, glutamate => proline (module M00015, complete in this genome):
1. L-Glutamate => L-Glutamyl 5-phosphate. ATP + L-Glutamate <=> ADP + L-Glutamyl 5-phosphate (R00239, EC 2.7.2.11). Catalysed by glutamate 5-kinase: XU06_17710.
2. L-Glutamyl 5-phosphate => L-Glutamate 5-semialdehyde. L-Glutamate 5-semialdehyde + Orthophosphate + NADP+ <=> L-Glutamyl 5-phosphate + NADPH + H+ (R03313, EC 1.2.1.41). Catalysed by glutamate-5-semialdehyde dehydrogenase: proA (XU06_17650).
3. L-Glutamate 5-semialdehyde => (S)-1-Pyrroline-5-carboxylate. L-Glutamate 5-semialdehyde <=> (S)-1-Pyrroline-5-carboxylate + H2O (R03314). Non-enzymatic.
4. (S)-1-Pyrroline-5-carboxylate => L-Proline. L-Proline + NADP+ <=> (S)-1-Pyrroline-5-carboxylate + NADPH + H+ (R01251, EC 1.5.1.2). Catalysed by pyrroline-5-carboxylate reductase: XU06_08040.

Arginine biosynthesis, ornithine => arginine (module M00844, complete in this genome):
1. Carbamoyl phosphate + L-Ornithine => L-Citrulline. Carbamoyl phosphate + L-Ornithine <=> Orthophosphate + L-Citrulline (R01398, EC 2.1.3.3). Catalysed by ornithine carbamoyltransferase: XU06_15370.
2. L-Citrulline + L-Aspartate => N-(L-Arginino)succinate. ATP + L-Citrulline + L-Aspartate <=> AMP + Diphosphate + N-(L-Arginino)succinate (R01954, EC 6.3.4.5). Catalysed by argininosuccinate synthase: XU06_15360.
3. N-(L-Arginino)succinate => L-Arginine + Fumarate. N-(L-Arginino)succinate <=> Fumarate + L-Arginine (R01086, EC 4.3.2.1). Catalysed by argininosuccinate lyase: XU06_15355.

Cysteine biosynthesis, serine => cysteine (module M00021, complete in this genome):
1. L-Serine => O-Acetyl-L-serine. L-Serine + Acetyl-CoA <=> O-Acetyl-L-serine + CoA (R00586, EC 2.3.1.30). Catalysed by serine O-acetyltransferase: XU06_05195.
2. O-Acetyl-L-serine + Hydrogen sulfide => L-Cysteine. O-Acetyl-L-serine + Hydrogen sulfide <=> L-Cysteine + Acetate (R00897, EC 2.5.1.47). Catalysed by cysteine synthase: XU06_05190, XU06_08240.

Cysteine biosynthesis, homocysteine + serine => cysteine (module M00338, complete in this genome):
1. L-Serine + L-Homocysteine => L-Cystathionine. L-Serine + L-Homocysteine <=> L-Cystathionine + H2O (R01290, EC 4.2.1.22). Catalysed by cystathionine beta-synthase: XU06_20125.
2. L-Cystathionine => L-Cysteine. L-Cystathionine + H2O <=> L-Cysteine + Ammonia + 2-Oxobutanoate (R01001, EC 4.4.1.1). Catalysed by cystathionine gamma-lyase: XU06_11550.

Methionine biosynthesis, aspartate => homoserine => methionine (module M00017, partly present):
1. L-Aspartate => 4-Phospho-L-aspartate. Reaction R00480 (XU06_02230), as in step 1 of module M00016.
2. 4-Phospho-L-aspartate => L-Aspartate 4-semialdehyde. Reaction R02291 (XU06_02235), as in step 2 of module M00016.
3. L-Aspartate 4-semialdehyde => L-Homoserine. Reaction R01773 (XU06_18390), as in step 3 of module M00018. Alternatively: Reaction R01775 (XU06_18390), as in step 3 of module M00018.
4. L-Homoserine => O-Succinyl-L-homoserine. Succinyl-CoA + L-Homoserine <=> CoA + O-Succinyl-L-homoserine (R01777, EC 2.3.1.46). Catalysed by homoserine O-acetyltransferase/O-succinyltransferase: XU06_09855.
5. O-Succinyl-L-homoserine => L-Cystathionine. O-Succinyl-L-homoserine + L-Cysteine <=> L-Cystathionine + Succinate (R03260, EC 2.5.1.48). Catalysed by cystathionine gamma-synthase: XU06_20120.
6. From the product of step 3: L-Homoserine => O-Phospho-L-homoserine. Reaction R01771 (XU06_18380), as in step 4 of module M00018.
7. O-Phospho-L-homoserine => L-Cystathionine. Reaction R13363.
8. L-Cystathionine => L-Homocysteine. Reaction R01286.
9. L-Homocysteine => L-Methionine. 5-Methyltetrahydrofolate + L-Homocysteine <=> Tetrahydrofolate + L-Methionine (R00946, EC 2.1.1.13). Catalysed by 5-methyltetrahydrofolate--homocysteine methyltransferase: XU06_14875, XU06_31460. Alternatively: 5-Methyltetrahydropteroyltri-L-glutamate + L-Homocysteine <=> Tetrahydropteroyltri-L-glutamate + L-Methionine (R04405, EC 2.1.1.14). Catalysed by 5-methyltetrahydropteroyltriglutamate--homocysteine methyltransferase: XU06_07735, XU06_22380.

Tryptophan biosynthesis, chorismate => tryptophan (module M00023, partly present):
1. Chorismate => Anthranilate. Chorismate + Ammonia <=> Anthranilate + Pyruvate + H2O (R00985, EC 4.1.3.27). Catalysed by anthranilate synthase component I: XU06_15690. Alternatively: Chorismate + L-Glutamine <=> Anthranilate + Pyruvate + L-Glutamate (R00986, EC 4.1.3.27). Catalysed by anthranilate synthase component I: XU06_15690.
2. Anthranilate => N-(5-Phospho-D-ribosyl)anthranilate. N-(5-Phospho-D-ribosyl)anthranilate + Diphosphate <=> Anthranilate + 5-Phospho-alpha-D-ribose 1-diphosphate (R01073, EC 2.4.2.18). Catalysed by anthranilate phosphoribosyltransferase: XU06_16690.
3. N-(5-Phospho-D-ribosyl)anthranilate <=> 1-(2-Carboxyphenylamino)-1-deoxy-D-ribulose 5-phosphate (R03509, EC 5.3.1.24). Catalysed by phosphoribosylanthranilate isomerase: XU06_23345; phosphoribosyl isomerase A: XU06_15950.
4. 1-(2-Carboxyphenylamino)-1-deoxy-D-ribulose 5-phosphate => Indoleglycerol phosphate. 1-(2-Carboxyphenylamino)-1-deoxy-D-ribulose 5-phosphate <=> Indoleglycerol phosphate + CO2 + H2O (R03508, EC 4.1.1.48). Catalysed by indole-3-glycerol phosphate synthase: XU06_15680.
5. Indoleglycerol phosphate => L-Tryptophan. L-Serine + Indoleglycerol phosphate <=> L-Tryptophan + D-Glyceraldehyde 3-phosphate + H2O (R02722, EC 4.2.1.20). Catalysed by tryptophan synthase alpha chain: XU06_15670, XU06_30255; tryptophan synthase beta chain: XU06_15675, XU06_30250; tryptophan synthase beta chain: XU06_04080.

Phenylalanine biosynthesis, chorismate => phenylpyruvate => phenylalanine (module M00024, partly present):
1. Chorismate <=> Prephenate (R01715, EC 5.4.99.5). Catalysed by chorismate mutase: XU06_20985.
2. Prephenate => Phenylpyruvate. Prephenate <=> Phenylpyruvate + H2O + CO2 (R01373, EC 4.2.1.51). Catalysed by prephenate dehydratase: XU06_00950.
3. Phenylpyruvate => L-Phenylalanine. L-Phenylalanine + 2-Oxoglutarate <=> Phenylpyruvate + L-Glutamate (R00694, EC 2.6.1.1, 2.6.1.9). Catalysed by aspartate aminotransferase: XU06_01510; histidinol-phosphate aminotransferase: XU06_01540, XU06_15980, XU06_17030, XU06_24740.

Tyrosine biosynthesis, chorismate => HPP => tyrosine (module M00025, partly present):
1. Chorismate => Prephenate. Reaction R01715 (XU06_20985), as in step 1 of module M00024.
2. Prephenate => 3-(4-Hydroxyphenyl)pyruvate. Prephenate + NAD+ <=> 3-(4-Hydroxyphenyl)pyruvate + CO2 + NADH + H+ (R01728, EC 1.3.1.12). Catalysed by prephenate dehydrogenase: XU06_01625.
3. 3-(4-Hydroxyphenyl)pyruvate => L-Tyrosine. L-Tyrosine + 2-Oxoglutarate <=> 3-(4-Hydroxyphenyl)pyruvate + L-Glutamate (R00734, EC 2.6.1.1, 2.6.1.9). Catalysed by aspartate aminotransferase: XU06_01510; histidinol-phosphate aminotransferase: XU06_01540, XU06_15980, XU06_17030, XU06_24740.

Isoleucine biosynthesis, pyruvate => 2-oxobutanoate (module M00535, partly present):
1. Pyruvate => (R)-2-Methylmalate. Reaction R07399.
2. (R)-2-Methylmalate => 2-Methylmaleate. (R)-2-Methylmalate <=> 2-Methylmaleate + H2O (R03896, EC 4.2.1.35). Catalysed by 3-isopropylmalate/(R)-2-methylmalate dehydratase large subunit: XU06_11515; 3-isopropylmalate/(R)-2-methylmalate dehydratase small subunit: XU06_11520.
3. 2-Methylmaleate => D-erythro-3-Methylmalate. 2-Methylmaleate + H2O <=> D-erythro-3-Methylmalate (R03898, EC 4.2.1.35). Catalysed by 3-isopropylmalate/(R)-2-methylmalate dehydratase large subunit: XU06_11515; 3-isopropylmalate/(R)-2-methylmalate dehydratase small subunit: XU06_11520.
4. D-erythro-3-Methylmalate => 2-Oxobutanoate. 2-Oxobutanoate + CO2 + NADH + H+ <=> D-erythro-3-Methylmalate + NAD+ (R00994, EC 1.1.1.85). Catalysed by 3-isopropylmalate dehydrogenase: XU06_11470, XU06_15550.

Formaldehyde assimilation, ribulose monophosphate pathway (module M00345, partly present):
1. D-Ribulose 5-phosphate + Formaldehyde <=> D-arabino-Hex-3-ulose 6-phosphate. Reaction R05338.
2. D-arabino-Hex-3-ulose 6-phosphate <=> D-Fructose 6-phosphate. Reaction R05339.
3. D-Fructose 6-phosphate <=> D-Fructose 1,6-bisphosphate. ATP + D-Fructose 6-phosphate <=> ADP + D-Fructose 1,6-bisphosphate (R00756, EC 2.7.1.11). Catalysed by ATP-dependent phosphofructokinase / diphosphate-dependent phosphofructokinase: XU06_11410.
4. D-Fructose 1,6-bisphosphate <=> D-Glyceraldehyde 3-phosphate. D-Fructose 1,6-bisphosphate <=> Glycerone phosphate + D-Glyceraldehyde 3-phosphate (R01068, EC 4.1.2.13). Catalysed by fructose-bisphosphate aldolase, class II: XU06_06920.

Further reactions:
* N-Acetyl-L-citrulline => L-Citrulline. N-Acetyl-L-citrulline + H2O <=> Acetate + L-Citrulline (R09107, EC 3.5.1.16). Catalysed by acetylornithine deacetylase: XU06_01925.
* L-Threonine => 2-Oxobutanoate. L-Threonine <=> 2-Oxobutanoate + Ammonia (R00996, EC 4.3.1.19). Catalysed by threonine dehydratase: XU06_09685, XU06_16365, XU06_20115, XU06_26260.
* L-Methionine => S-Adenosyl-L-methionine. Orthophosphate + Diphosphate + S-Adenosyl-L-methionine <=> ATP + L-Methionine + H2O (R00177, EC 2.5.1.6). Catalysed by S-adenosylmethionine synthetase: XU06_13990.
* S-Adenosyl-L-homocysteine => S-Ribosyl-L-homocysteine. S-Adenosyl-L-homocysteine + H2O <=> S-Ribosyl-L-homocysteine + Adenine (R00194, EC 3.2.2.9). Catalysed by adenosylhomocysteine nucleosidase: XU06_11190.
* L-Arogenate => L-Phenylalanine. L-Arogenate <=> L-Phenylalanine + H2O + CO2 (R00691, EC 4.2.1.51). Catalysed by prephenate dehydratase: XU06_00950.
* D-Ribose 5-phosphate => 5-Phospho-alpha-D-ribose 1-diphosphate. ATP + D-Ribose 5-phosphate <=> AMP + 5-Phospho-alpha-D-ribose 1-diphosphate (R01049, EC 2.7.6.1). Catalysed by ribose-phosphate pyrophosphokinase: XU06_20360.
* L-Aspartate 4-semialdehyde => L-2,4-Diaminobutanoate. L-Glutamate + L-Aspartate 4-semialdehyde <=> 2-Oxoglutarate + L-2,4-Diaminobutanoate (R06977, EC 2.6.1.76). Catalysed by diaminobutyrate-2-oxoglutarate transaminase: XU06_17685.
* Pyruvate => Oxaloacetate. ATP + Pyruvate + HCO3- <=> ADP + Orthophosphate + Oxaloacetate (R00344, EC 6.4.1.1). Catalysed by pyruvate carboxylase: XU06_11595.
* 3-Methyl-2-oxobutanoic acid => alpha-Isopropylmalate. alpha-Isopropylmalate + CoA <=> Acetyl-CoA + 3-Methyl-2-oxobutanoic acid + H2O (R01213, EC 2.3.3.13). Catalysed by 2-isopropylmalate synthase: XU06_02215, XU06_05095.
* alpha-Isopropylmalate => (2R,3S)-3-Isopropylmalate. (2R,3S)-3-Isopropylmalate <=> alpha-Isopropylmalate (R10170, EC 4.2.1.33). Catalysed by 3-isopropylmalate/(R)-2-methylmalate dehydratase large subunit: XU06_11515; 3-isopropylmalate/(R)-2-methylmalate dehydratase small subunit: XU06_11520.
* (2R,3S)-3-Isopropylmalate => 4-Methyl-2-oxopentanoate. (2R,3S)-3-Isopropylmalate + NAD+ <=> 4-Methyl-2-oxopentanoate + CO2 + NADH + H+ (R10052, EC 1.1.1.85). Catalysed by 3-isopropylmalate dehydrogenase: XU06_11470, XU06_15550.
* L-Aspartate <=> Oxaloacetate. L-Aspartate + 2-Oxoglutarate <=> Oxaloacetate + L-Glutamate (R00355, EC 2.6.1.1). Catalysed by aspartate aminotransferase: XU06_01510.
* L-Aspartate => L-Asparagine. ATP + L-Aspartate + L-Glutamine + H2O <=> AMP + Diphosphate + L-Asparagine + L-Glutamate (R00578, EC 6.3.5.4). Catalysed by asparagine synthase (glutamine-hydrolysing): XU06_16740.
* L-Glutamate => L-Glutamine. ATP + L-Glutamate + Ammonia <=> ADP + Orthophosphate + L-Glutamine (R00253, EC 6.3.1.2). Catalysed by glutamine synthetase: XU06_16840, XU06_16970, XU06_17980, XU06_24645, XU06_29090.
* L-Glutamine => L-Glutamate. 2 L-Glutamate + NADP+ <=> L-Glutamine + 2-Oxoglutarate + NADPH + H+ (R00114, EC 1.4.1.13). Catalysed by glutamate synthase (NADPH) large chain: XU06_00245, XU06_15650, XU06_27340; glutamate synthase (NADPH) small chain: gltD (XU06_00250), gltD (XU06_15645).
* L-Threonine <=> Glycine. L-Threonine <=> Glycine + Acetaldehyde (R00751, EC 4.1.2.48). Catalysed by threonine aldolase: XU06_27080.
* Glycine <=> L-Serine. 5,10-Methylenetetrahydrofolate + Glycine + H2O <=> Tetrahydrofolate + L-Serine (R00945, EC 2.1.2.1). Catalysed by glycine hydroxymethyltransferase: XU06_18350, XU06_20050.
* L-Serine => Pyruvate. L-Serine <=> Pyruvate + Ammonia (R00220, EC 4.3.1.17, 4.3.1.19). Catalysed by L-serine dehydratase: XU06_11980; threonine dehydratase: XU06_09685, XU06_16365, XU06_20115, XU06_26260.
* 2-Oxoglutarate <=> L-Glutamate. L-Alanine + 2-Oxoglutarate <=> Pyruvate + L-Glutamate (R00258, EC 2.6.1.2). Catalysed by alanine-synthesizing transaminase: XU06_04975, XU06_06520.
* (S)-1-Pyrroline-5-carboxylate => L-Proline. L-Proline + NAD+ <=> (S)-1-Pyrroline-5-carboxylate + NADH + H+ (R01248, EC 1.5.1.2). Catalysed by pyrroline-5-carboxylate reductase: XU06_08040.
* O-Phospho-L-serine => L-Cysteine. O-Phospho-L-serine + Hydrogen sulfide <=> L-Cysteine + Orthophosphate (R07274, EC 2.5.1.47). Catalysed by cysteine synthase: XU06_05190, XU06_08240.
* L-Histidinol => L-Histidine. L-Histidinol + 2 NAD+ + H2O <=> L-Histidine + 2 NADH + 2 H+ (R01158, EC 1.1.1.23). Catalysed by histidinol dehydrogenase: XU06_15985.
* L-Leucine <=> 4-Methyl-2-oxopentanoate. L-Leucine + 2-Oxoglutarate <=> 4-Methyl-2-oxopentanoate + L-Glutamate (R01090, EC 2.6.1.42). Catalysed by branched-chain amino acid aminotransferase: XU06_16790.

Modules complete in this genome:
* Valine/isoleucine biosynthesis, pyruvate => valine / 2-oxobutanoate => isoleucine (M00019)
* Serine biosynthesis, glycerate-3P => serine (M00020)
* Cysteine biosynthesis, serine => cysteine (M00021)
* Shikimate pathway, phosphoenolpyruvate + erythrose-4P => chorismate (M00022)
* Histidine biosynthesis, PRPP => histidine (M00026)
* Ornithine biosynthesis, glutamate => ornithine (M00028)
* Ectoine biosynthesis, aspartate => ectoine (M00033)
* Cysteine biosynthesis, homocysteine + serine => cysteine (M00338)
* Citrate cycle, first carbon oxidation, oxaloacetate => 2-oxoglutarate (M00010)
* Glycolysis, core module involving three-carbon compounds (M00002)
* PRPP biosynthesis, ribose-5P => PRPP (M00005)
* Pentose phosphate pathway, non-oxidative phase, fructose-6P => ribose-5P (M00007)
* Proline biosynthesis, glutamate => proline (M00015)
* Lysine biosynthesis, succinyl-DAP pathway, aspartate => lysine (M00016)
* Threonine biosynthesis, aspartate => homoserine => threonine (M00018)
* Isoleucine biosynthesis, threonine => 2-oxobutanoate => isoleucine (M00570)
* Leucine biosynthesis, 2-oxoisovalerate => 2-oxoisocaproate (M00432)
* Arginine biosynthesis, ornithine => arginine (M00844)
